# Ribosome - Helicobacter pylori F32
KEGG pathway heq03010
Organism: Helicobacter pylori F32 (Prokaryotes > Bacteria > Campylobacterota > Helicobacter)
Genes are placed on KEGG's reference pathway by orthology. The organism may not use every step.
Class: Genetic Information Processing > Translation

Genes:
  rpsA (HPF32_0349): 30S ribosomal protein S1 [K02945]
  rpsB (HPF32_1444): 30S ribosomal protein S2 [K02967]
  rpsC (HPF32_1239): 30S ribosomal protein S3 [K02982]
  rpsD (HPF32_1220): 30S ribosomal protein S4 [K02986]
  rpsE (HPF32_1228): 30S ribosomal protein S5 [K02988]
  rpsF (HPF32_1176): 30S ribosomal protein S6 [K02990]
  rpsG (HPF32_1127): 30S ribosomal protein S7 [K02992]
  rpsH (HPF32_1231): 30S ribosomal protein S8 [K02994]
  rpsI (HPF32_0094): 30S ribosomal protein S9 [K02996]
  rpsJ (HPF32_1246): 30S ribosomal protein S10 [K02946]
  rpsK (HPF32_1221): 30S ribosomal protein S11 [K02948]
  rpsL (HPF32_1128): 30S ribosomal protein S12 [K02950]
  rpsM (HPF32_1222): 30S ribosomal protein S13 [K02952]
  rpsN (HPF32_1232): 30S ribosomal protein S14 [K02954]
  rpsO (HPF32_0901): 30S ribosomal protein S15 [K02956]
  rpsP (HPF32_1086): 30S ribosomal protein S16 [K02959]
  rpsQ (HPF32_1236): 30S ribosomal protein S17 [K02961]
  rpsR (HPF32_1174): 30S ribosomal protein S18 [K02963]
  rpsS (HPF32_1241): 30S ribosomal protein S19 [K02965]
  rpsT (HPF32_0086): 30S ribosomal protein S20 [K02968]
  rpsU (HPF32_0537): 30S ribosomal protein S21 [K02970]
  rplA (HPF32_1132): 50S ribosomal protein L1 [K02863]
  rplB (HPF32_1242): 50S ribosomal protein L2 [K02886]
  rplC (HPF32_1245): 50S ribosomal protein L3 [K02906]
  rplD (HPF32_1244): 50S ribosomal protein L4 [K02926]
  rplE (HPF32_1233): 50S ribosomal protein L5 [K02931]
  rplF (HPF32_1230): 50S ribosomal protein L6 [K02933]
  rplL (HPF32_1130): 50S ribosomal protein L7/L12 [K02935]
  rplI (HPF32_0494): 50S ribosomal protein L9 [K02939]
  rplJ (HPF32_1131): 50S ribosomal protein L10 [K02864]
  rplK (HPF32_1133): 50S ribosomal protein L11 [K02867]
  rplM (HPF32_0095): 50S ribosomal protein L13 [K02871]
  rplN (HPF32_1235): 50S ribosomal protein L14 [K02874]
  rplO (HPF32_1227): 50S ribosomal protein L15 [K02876]
  rplP (HPF32_1238): 50S ribosomal protein L16 [K02878]
  rplQ (HPF32_1218): 50S ribosomal protein L17 [K02879]
  rplR (HPF32_1229): 50S ribosomal protein L18 [K02881]
  rplS (HPF32_1082): 50S ribosomal protein L19 [K02884]
  rplT (HPF32_0135): 50S ribosomal protein L20 [K02887]
  rplU (HPF32_0306): 50S ribosomal protein L21 [K02888]
  rplV (HPF32_1240): 50S ribosomal protein L22 [K02890]
  rplW (HPF32_1243): 50S ribosomal protein L23 [K02892]
  rplX (HPF32_1234): 50S ribosomal protein L24 [K02895]
  rplY (HPF32_1383): 50S ribosomal protein L25/general stress protein Ctc [K02897]
  rpmA (HPF32_0307): 50S ribosomal protein L27 [K02899]
  rpmB (HPF32_0472): 50S ribosomal protein L28 [K02902]
  rpmC (HPF32_1237): 50S ribosomal protein L29 [K02904]
  rpmE (HPF32_0527): 50S ribosomal protein L31 [K02909]
  rpmF (HPF32_0208): 50S ribosomal protein L32 [K02911]
  rpmG (HPF32_1136): 50S ribosomal protein L33 [K02913]
  rpmH (HPF32_1334): 50S ribosomal protein L34 [K02914]
  rpmI (HPF32_0134): 50S ribosomal protein L35 [K02916]
  rpmJ (HPF32_1223): hypothetical protein [K02919]
  HPF32_r03: 16S ribosomal RNA [K01977]
  HPF32_r06: 16S ribosomal RNA [K01977]
  HPF32_r01: 23S ribosomal RNA [K01980]
  HPF32_r05: 23S ribosomal RNA [K01980]
  HPF32_r02: 5S ribosomal RNA [K01985]
  HPF32_r04: 5S ribosomal RNA [K01985]
